One subsystem of Path2Models BMID000000141441, a genome-scale metabolic model of Lactobacillus plantarum (strain ST-III): 3 reactions and 5 genes.
The model assigns no subsystems; reactions are grouped by the KEGG pathway of their KEGG reaction, so a group may be only a fragment of its pathway. Arrows are two-way because the pipeline did not curate directions.

reaction | equation | compartment | EC | gene rule | PMID
D-alanine:D-alanine ligase (ADP-forming) | H(+) + D-alanyl-D-alanine + ADP + phosphate <-> 2 D-alanine zwitterion + ATP | intracellular | 6.3.2.4 | LPST_C1949 | -
alanine racemase | D-alanine zwitterion <-> L-alanine zwitterion | intracellular | 5.1.1.1 | LPST_C0426 | -
D-Alanine:poly(ribitol phosphate) ligase (AMP-forming) | H(+) + diphosphate(3-) + AMP + O-D-alanyl-poly(ribitol phosphate) <-> D-alanine zwitterion + poly(ribitol phosphate) + ATP | intracellular | 6.1.1.13 | LPST_C1127 or LPST_C1611 or LPST_C1613 | -

Genes: LPST_C1949, LPST_C0426, LPST_C1127, LPST_C1611, LPST_C1613

Subsystem: D-Alanine metabolism